Path2Models BMID000000141907: Fatty acid degradation
Organism: Caldilinea aerophila (strain DSM 14535 / JCM 11387 / NBRC 104270 / STL-6-O1)
18 reactions and 9 genes.
The model assigns no subsystems; reactions are grouped by the KEGG pathway of their KEGG reaction, so a group may be only a fragment of its pathway. Arrows are two-way because the pipeline did not curate directions.

reaction | equation | compartment | EC | gene rule | PMID
MNXR2899_i: (S)-3-Hydroxybutanoyl-CoA:NAD+ oxidoreductase | H(+) + NADH(2-) + acetoacetyl-CoA(4-) <-> (S)-3-hydroxybutanoyl-CoA(4-) + NAD(+) | intracellular | 1.1.1.157, 1.1.1.211, 1.1.1.35 | CLDAP_10720 | -
MNXR1863_i: (S)-3-Hydroxybutanoyl-CoA hydro-lyase | H2O + crotonoyl-CoA(4-) <-> (S)-3-hydroxybutanoyl-CoA(4-) | intracellular | 4.2.1.-, 4.2.1.116, 4.2.1.17, 4.2.1.55 | CLDAP_07100 | -
MNXR2901_i: (S)-hydroxyhexanoyl-CoA:NAD+ oxidoreductase | H(+) + NADH(2-) + 3-oxohexanoyl-CoA <-> (S)-3-hydroxyhexanoyl-CoA + NAD(+) | intracellular | 1.1.1.211, 1.1.1.35 | CLDAP_10720 | -
MNXR1866_i: (S)-Hydroxyhexanoyl-CoA hydro-lyase | H2O + trans-hex-2-enoyl-CoA <-> (S)-3-hydroxyhexanoyl-CoA | intracellular | 4.2.1.-, 4.2.1.17, 4.2.1.74 | CLDAP_07100 | -
MNXR2902_i: (S)-hydroxyoctanoyl-CoA:NAD+ oxidoreductase | H(+) + NADH(2-) + 3-oxooctanoyl-CoA <-> (S)-3-hydroxyoctanoyl-CoA + NAD(+) | intracellular | 1.1.1.211, 1.1.1.35 | CLDAP_10720 | -
MNXR1867_i: (S)-Hydroxyoctanoyl-CoA hydro-lyase | H2O + trans-oct-2-enoyl-CoA <-> (S)-3-hydroxyoctanoyl-CoA | intracellular | 4.2.1.17, 4.2.1.74 | CLDAP_07100 | -
MNXR2903_i: (S)-hydroxydecanoyl-CoA:NAD+ oxidoreductase | H(+) + NADH(2-) + 3-oxodecanoyl-CoA <-> (S)-3-hydroxydecanoyl-CoA + NAD(+) | intracellular | 1.1.1.211, 1.1.1.35 | CLDAP_10720 | -
MNXR1868_i: (S)-Hydroxydecanoyl-CoA hydro-lyase | H2O + trans-dec-2-enoyl-CoA <-> (S)-3-hydroxydecanoyl-CoA | intracellular | 4.2.1.17, 4.2.1.74 | CLDAP_07100 | -
MNXR2904_i: (S)-3-hydroxydodecanoyl-CoA:NAD+ oxidoreductase | H(+) + NADH(2-) + 3-oxolauroyl-CoA <-> (S)-3-hydroxylauroyl-CoA + NAD(+) | intracellular | 1.1.1.211, 1.1.1.35 | CLDAP_10720 | -
MNXR1869_i: (S)-3-Hydroxydodecanoyl-CoA hydro-lyase | H2O + trans-dodec-2-enoyl-CoA(4-) <-> (S)-3-hydroxylauroyl-CoA | intracellular | 4.2.1.17, 4.2.1.74 | CLDAP_07100 | -
MNXR5765_i: primary_alcohol:NAD+ oxidoreductase | H(+) + NADH(2-) + aldehyde <-> NAD(+) + a primary alcohol | intracellular | 1.1.1.1, 1.1.1.71 | CLDAP_13930 or CLDAP_37300 | -
MNXR2905_i: (S)-3-Hydroxytetradecanoyl-CoA:NAD+ oxidoreductase | H(+) + NADH(2-) + 3-oxotetradecanoyl-CoA <-> (S)-3-hydroxytetradecanoyl-CoA + NAD(+) | intracellular | 1.1.1.211, 1.1.1.35 | CLDAP_10720 | -
MNXR1870_i: (S)-3-Hydroxytetradecanoyl-CoA hydro-lyase | H2O + trans-tetradec-2-enoyl-CoA <-> (S)-3-hydroxytetradecanoyl-CoA | intracellular | 4.2.1.17, 4.2.1.74 | CLDAP_07100 | -
MNXR2906_i: (S)-3-Hydroxyhexadecanoyl-CoA:NAD+ oxidoreductase | H(+) + NADH(2-) + 3-oxopalmitoyl-CoA(4-) <-> NAD(+) + (S)-3-hydroxypalmitoyl-CoA | intracellular | 1.1.1.211, 1.1.1.35 | CLDAP_10720 | -
MNXR1871_i: (S)-3-Hydroxyhexadecanoyl-CoA hydro-lyase | H2O + (E)-hexadec-2-enoyl-CoA <-> (S)-3-hydroxypalmitoyl-CoA | intracellular | 4.2.1.17, 4.2.1.74 | CLDAP_07100 | -
MNXR343_i: butanoyl-CoA:acetyl-CoA C-butanoyltransferase | CoA + 3-oxohexanoyl-CoA <-> acetyl-CoA(4-) + butanoyl-CoA | intracellular | 2.3.1.155, 2.3.1.16, 2.3.1.9 | CLDAP_24690 or CLDAP_27990 or CLDAP_39530 | -
MNXR341_i: Acetyl-CoA:acetyl-CoA C-acetyltransferase | CoA + acetoacetyl-CoA(4-) <-> 2 acetyl-CoA(4-) | intracellular | 2.3.1.16, 2.3.1.9 | CLDAP_24690 or CLDAP_27990 or CLDAP_39530 | -
MNXR2003_i: Palmitate:CoA ligase (AMP-forming) | diphosphate(3-) + AMP + palmitoyl-CoA <-> palmitate + CoA + ATP | intracellular | 6.2.1.12, 6.2.1.3 | CLDAP_14310 or CLDAP_15660 | -

Genes: CLDAP_10720, CLDAP_07100, CLDAP_24690, CLDAP_27990, CLDAP_39530, CLDAP_13930, CLDAP_37300, CLDAP_14310, CLDAP_15660